A KEGG organism pathway
Organism: Sneathiella marina (Prokaryotes > Bacteria > Alphaproteobacteria > Sneathiella)
Projected from a reference pathway through KEGG orthologs, so not all of it need apply to this organism.

Reaction sequence 1
Step 1: Sulfate => Adenylyl sulfate. ATP + Sulfate <=> Diphosphate + Adenylyl sulfate (R00529, EC 2.7.7.4). Catalysed by bifunctional enzyme CysN/CysC: cysN (NBZ79_08260); sulfate adenylyltransferase subunit 2: cysD (NBZ79_08265).
Step 2: Adenylyl sulfate => 3'-Phosphoadenylyl sulfate. ATP + Adenylyl sulfate <=> ADP + 3'-Phosphoadenylyl sulfate (R00509, EC 2.7.1.25). Catalysed by bifunctional enzyme CysN/CysC: cysN.
Step 3: 3'-Phosphoadenylyl sulfate => Sulfite. Thioredoxin + 3'-Phosphoadenylyl sulfate <=> Thioredoxin disulfide + Sulfite + Adenosine 3',5'-bisphosphate (R02021, EC 1.8.4.8). Catalysed by phosphoadenosine phosphosulfate reductase: NBZ79_16295.
Step 4: Sulfite => Hydrogen sulfide. Hydrogen sulfide + 3 NADP+ + 3 H2O <=> Sulfite + 3 NADPH + 3 H+ (R00858, EC 1.8.1.2). Catalysed by sulfite reductase (NADPH) hemoprotein beta-component: NBZ79_16305.

Further reactions
Hydrogen sulfide => L-Cysteine. O-Acetyl-L-serine + Hydrogen sulfide <=> L-Cysteine + Acetate (R00897, EC 2.5.1.47). Catalysed by cysteine synthase: NBZ79_12230, NBZ79_18960, cysK (NBZ79_19495).

Name of this pathway: Sulfur cycle - Sneathiella marina
KEGG pathway snea01320
Class: Pathway map

Modules complete in this genome
Cysteine biosynthesis, serine => cysteine (M00021)
